One subsystem of AGORA 1.03 Ruminococcus bicirculans 80/3, a genome-scale metabolic model of Ruminococcus bicirculans 80/3: 7 reactions and 6 genes.

reaction | equation | compartment | EC | gene rule | PMID
L,L-diaminopimelate aminotransferase | LL-2,6-Diaminoheptanedioate + 2-Oxoglutarate <=> L-glutamate(1-) + H2O + H+ + 2,3,4,5-Tetrahydrodipicolinate | cytosol | - | 1160721.6.peg.1979 | -
diaminopimelate epimerase | LL-2,6-Diaminoheptanedioate <=> meso-2,6-Diaminoheptanedioate | cytosol | 5.1.1.7 | - | -
diaminopimelate decarboxylase | meso-2,6-Diaminoheptanedioate + H+ => CO2 + L-lysinium(1+) | cytosol | 4.1.1.20 | 1160721.6.peg.990 | -
lysine decarboxylase | H+ + L-lysinium(1+) => 1,5-Diaminopentane + CO2 | cytosol | 4.1.1.18 | 1160721.6.peg.1091 or 1160721.6.peg.1388 | -
dihydrodipicolinate synthase | L-Aspartate 4-semialdehyde + pyruvate => 2,3-Dihydrodipicolinate + 2 H2O + H+ | cytosol | - | 1160721.6.peg.2188 | -
dihydrodipicolinate reductase (NADPH) | 2,3-Dihydrodipicolinate + H+ + NADPH => NADP+ + 2,3,4,5-Tetrahydrodipicolinate | cytosol | 1.3.1.26 | 1160721.6.peg.2187 | -
L-2-Amino-6-oxopimelate conversion to 2,3,4,5-Tetrahydrodipicolinate (spontaneous) | L-2-Amino-6-oxopimelate => H2O + H+ + 2,3,4,5-Tetrahydrodipicolinate | cytosol | - | - | -

Genes: 1160721.6.peg.1979, 1160721.6.peg.990, 1160721.6.peg.2187, 1160721.6.peg.2188, 1160721.6.peg.1091, 1160721.6.peg.1388

Subsystem: Lysine metabolism